A KEGG organism pathway
Organism: Bifidobacterium breve UCC2003 (Prokaryotes > Bacteria > Actinomycetota > Bifidobacterium)
Genes are placed on KEGG's reference pathway by orthology. The organism may not use every step.

## Genes
  rfe (Bbr_1473): Undecaprenyl-phosphate alpha-N-acetylglucosaminephosphotransferase [K02851; EC 2.7.8.33, 2.7.8.35]

The pathway described above: O-Antigen repeat unit biosynthesis - Bifidobacterium breve UCC2003
KEGG pathway bbru00542
Class: Metabolism > Glycan biosynthesis and metabolism
